AGORA2 Staphylococcus epidermidis SK135: Nucleotide interconversion
Organism: Staphylococcus epidermidis SK135
69 reactions and 47 genes.

- 2,3-cyclic UMP(1-) + Water => 3-UMP(2-) + proton in the cytosol. 2,3-Cyclic UMP 3-nucleotidohydrolase (EC 3.1.4.16), encoded by HMPREF0797_RS00585 or HMPREF0797_RS06825.
- 2,3-Cyclic CMP + Water => 3-cmp + proton in the cytosol. 2,3-Cyclic CMP 3-nucleotidohydrolase (EC 3.1.4.16), encoded by HMPREF0797_RS00585 or HMPREF0797_RS06825.
- 2,3-Cyclic AMP + Water => 3-AMP(2-) + proton in the cytosol. 2,3-Cyclic AMP 3-nucleotidohydrolase (EC 3.1.4.16), encoded by HMPREF0797_RS06825 or HMPREF0797_RS00585.
- 2,3-Cyclic GMP + Water => 3-GMP + proton in the cytosol. 2,3-Cyclic GMP 3-nucleotidohydrolase (EC 3.1.4.16), encoded by HMPREF0797_RS06825 or HMPREF0797_RS00585.
- AMP + ATP <=> 2 ADP in the cytosol. Adenylate Kinase (EC 2.7.4.3), encoded by 596317.3.890_17.peg.
- AMP + triphosphate(5-) <=> ADP + Diphosphate in the cytosol. adenylate kinase (Inorganic triphosphate) (EC 2.7.4.3), encoded by HMPREF0797_RS07435 or EQW00_RS03655 [WP_001829774.1].
- AMP + GTP <=> ADP + GDP in the cytosol. Adentylate Kinase (GTP) (EC 2.7.4.10, 2.7.4.4), encoded by 596317.3.890_17.peg.
- ATP => 3,5-cyclic AMP(1-) + Diphosphate in the cytosol. Adenylate Cyclase (EC 4.6.1.1), encoded by (EQW00_RS09200 [WP_002456102.1] or HMPREF0797_RS06695) or (HMPREF0797_RS06695 or EQW00_RS09200 [WP_002456102.1]).
- Adenosine + ATP => ADP + AMP + proton in the cytosol. Adenosine Kinase (EC 2.7.1.20, 2.7.1.74), encoded by HMPREF0797_RS04770 or WP_001830774.1.
- ADPribose + Water => AMP + 2 proton + alpha-D-Ribose 5-phosphate in the cytosol. ADPribose Diphosphatase (EC 3.6.1.13), encoded by HMPREF0797_RS03900 or EQW00_RS06765 [WP_001831173.1].
- Water + adenosine 3,5-bismonophosphate(4-) => AMP + hydrogenphosphate in the cytosol. 3, 5-Bisphosphate Nucleotidase (EC 3.1.3.7, 3.1.3.97), no gene assigned.
- ATP + Cytidine => ADP + CMP + proton in the cytosol. ATPcytidine 5-Phosphotransferase (EC 2.7.1.213, 2.7.1.48), encoded by HMPREF0797_RS04430 or udk [WP_001830824.1].
- Cytidine + GTP => CMP + GDP + proton in the cytosol. cytidine kinase (GTP) (EC 2.7.1.213, 2.7.1.48), encoded by HMPREF0797_RS04430 or udk [WP_001830824.1].
- ATP + CMP <=> ADP + CDP in the cytosol. Cytidylate Kinase (CMP) (EC 2.7.4.14, 2.7.4.25), encoded by HMPREF0797_RS03825 or WP_002439971.1.
- AMP + CTP <=> ADP + CDP in the cytosol. adenylate kinase (CTP), encoded by 596317.3.890_17.peg.
- ATP + CDP <=> ADP + CTP in the cytosol. Nucleoside-Diphosphate Kinase (ATP:CDP) (EC 2.7.4.6), encoded by HMPREF0797_RS03785 or ndk [WP_001831235.1].
- CTP + Reduced thioredoxin => dCTP + Water + Oxidized thioredoxin in the cytosol. ribonucleoside-triphosphate reductase (CTP) (EC 1.17.4.2), encoded by HMPREF0797_RS00220.
- AMP + dCTP <=> ADP + dCDP in the cytosol. adenylate kinase (dCTP), encoded by 596317.3.890_17.peg.
- ATP + dCMP <=> ADP + dCDP in the cytosol. Cytidylate Kinase (dCMP) (EC 2.7.4.13, 2.7.4.14, 2.7.4.25), encoded by WP_002439971.1 or HMPREF0797_RS03825.
- ATP + dCDP <=> ADP + dCTP in the cytosol. Nucleoside-Diphosphate Kinase (ATP:dCDP) (EC 2.7.4.6), encoded by HMPREF0797_RS03785 or ndk [WP_001831235.1].
- CDP + Reduced thioredoxin => dCDP + Water + Oxidized thioredoxin in the cytosol. Ribonucleoside-Diphosphate Reductase (CDP) (EC 1.17.4.1), encoded by HMPREF0797_RS05845 and HMPREF0797_RS05840 and HMPREF0797_RS05835.
- ATP + 2-deoxyadenosine => ADP + dAMP(2-) + proton in the cytosol. Deoxyadenosine Kinase (EC 2.7.1.145, 2.7.1.74, 2.7.1.76), encoded by (HMPREF0797_RS09150 or HMPREF0797_RS09145) and (WP_002456016.1 or HMPREF0797_RS09150 or HMPREF0797_RS09145).
- ATP + dAMP(2-) <=> ADP + dADP in the cytosol. ATP:AMP Phosphotransferase Ec:2.7.4.11, encoded by EQW00_RS03655 [WP_001829774.1] or HMPREF0797_RS07435.
- AMP + dATP <=> ADP + dADP in the cytosol. adenylate kinase (dATP), encoded by 596317.3.890_17.peg.
- dATP + GMP <=> dADP + GDP in the cytosol. guanylate kinase (GMPdATP) (EC 2.7.4.8), encoded by HMPREF0797_RS02535 or gmk [WP_001830096.1].
- ATP + dADP <=> ADP + dATP in the cytosol. Nucleoside-Diphosphate Kinase (ATP:dADP) (EC 2.7.4.6), encoded by HMPREF0797_RS03785 or ndk [WP_001831235.1].
- ATP + Deoxyuridine => ADP + dUMP + proton in the cytosol. Deoxyuridine Kinase (ATP:Deoxyuridine) (EC 2.7.1.145, 2.7.1.21), encoded by (HMPREF0797_RS01945 or WP_001829979.1) or cysC [WP_002438013.1].
- dUMP + 5,10-Methylenetetrahydrofolate => 7,8-Dihydrofolate + dTMP in the cytosol. Thymidylate Synthase (EC 2.1.1.45), encoded by 596317.3.1675_20.peg.
- ATP + dTMP => ADP + dTDP in the cytosol. DTMP Kinase (EC 2.7.4.12, 2.7.4.13, 2.7.4.9), encoded by tmk [WP_001832211.1] or HMPREF0797_RS07170.
- AMP + dTTP <=> ADP + dTDP in the cytosol. adenylate kinase (dTTP), encoded by 596317.3.890_17.peg.
- ATP + dTDP <=> ADP + dTTP in the cytosol. Nucleoside-Diphosphate Kinase (ATP:dTDP) (EC 2.7.4.6), encoded by HMPREF0797_RS03785 or ndk [WP_001831235.1].
- ATP + dUMP <=> ADP + dUDP in the cytosol. ATP:dUMP Phosphotransferase (EC 3.2.1.18), encoded by HMPREF0797_RS02535 or gmk [WP_001830096.1].
- AMP + dUTP <=> ADP + dUDP in the cytosol. adenylate kinase (dUTP), encoded by 596317.3.890_17.peg.
- ATP + dUDP <=> ADP + dUTP in the cytosol. Nucleoside-Diphosphate Kinase (ATP:dUDP) (EC 2.7.4.6), encoded by HMPREF0797_RS03785 or ndk [WP_001831235.1].
- Deoxyuridine + hydrogenphosphate <=> 2-Deoxy-D-ribose 1-phosphate + uracil in the cytosol. Deoxyuridine Phosphorylase (EC 2.4.2.1, 2.4.2.2, 2.4.2.3, 2.4.2.4), encoded by HMPREF0797_RS02040 or WP_002440540.1.
- Guanosine + Water => Guanine + D-ribose in the cytosol. Guanosine ribohydrolase (EC 3.2.2.1), encoded by HMPREF0797_RS01400.
- Water + Inosine => Hypoxanthine + D-ribose in the cytosol. Inosine hydrolase (EC 3.2.2.8), encoded by HMPREF0797_RS01400.
- ATP + GDP <=> ADP + GTP in the cytosol. Nucleoside-Diphosphate Kinase (ATP:GDP) (EC 2.7.4.6), encoded by HMPREF0797_RS03785 or ndk [WP_001831235.1].
- ATP + dIDP <=> ADP + dITP(4-) in the cytosol. Nucleoside-Diphosphate Kinase (ATP:DIDP) (EC 2.7.4.6), encoded by ndk [WP_001831235.1].
- ATP + UDP <=> ADP + UTP in the cytosol. Nucleoside-Diphosphate Kinase (ATP:UDP) (EC 2.7.4.6), encoded by 596317.3.1641_16.peg.
- ATP + Ammonium + UTP => ADP + CTP + 2 proton + hydrogenphosphate in the cytosol. CTP Synthase (NH3) (EC 6.3.4.2), encoded by HMPREF0797_RS01980 or (HMPREF0797_RS06535 or EQW00_RS09350 [WP_001832499.1]).
- Cytidine + UTP => CMP + proton + UDP in the cytosol. UTPcytidine 5-phosphotransferase (EC 2.7.1.48), encoded by HMPREF0797_RS04430 or udk [WP_001830824.1].
- Reduced thioredoxin + UTP => dUTP + Water + Oxidized thioredoxin in the cytosol. ribonucleoside-triphosphate reductase (UTP) (EC 1.17.4.2), encoded by HMPREF0797_RS00220.
- AMP + UTP <=> ADP + UDP in the cytosol. Uridine triphosphate:AMP phosphotransferase (EC 2.7.4.10), encoded by 596317.3.890_17.peg.
- ATP + Nucleoside phosphate <=> ADP + Nucleoside diphosphate in the cytosol. ATP:nucleoside-phosphate phosphotransferase, encoded by gmk [WP_001830096.1] or HMPREF0797_RS02535.
- Adenosine + hydrogenphosphate <=> Adenine + alpha-D-Ribose 1-phosphate in the cytosol. Purine-Nucleoside Phosphorylase (Adenosine) (EC 2.4.2.1), encoded by HMPREF0797_RS02040 or WP_002440540.1.
- hydrogenphosphate + xanthosine <=> alpha-D-Ribose 1-phosphate + Xanthine in the cytosol. Purine-Nucleoside Phosphorylase (Xanthosine) (EC 2.4.2.-, 2.4.2.1), encoded by HMPREF0797_RS02040 or WP_002440540.1.
- ADP + Reduced thioredoxin => dADP + Water + Oxidized thioredoxin in the cytosol. Ribonucleoside-Diphosphate Reductase (ADP) (EC 1.17.4.1), encoded by HMPREF0797_RS05845 and HMPREF0797_RS05840 and HMPREF0797_RS05835.
- GDP + Reduced thioredoxin => dGDP + Water + Oxidized thioredoxin in the cytosol. Ribonucleoside-Diphosphate Reductase (GDP) (EC 1.17.4.1), encoded by HMPREF0797_RS05835 and HMPREF0797_RS05840 and HMPREF0797_RS05845.
- AMP + dGTP <=> ADP + dGDP in the cytosol. adenylate kinase (dGTP), encoded by 596317.3.890_17.peg.
- ATP + dGMP <=> ADP + dGDP in the cytosol. Deoxyguanylate Kinase (dGMP:ATP) (EC 2.7.4.12, 2.7.4.13, 2.7.4.8), encoded by (HMPREF0797_RS02535 or gmk [WP_001830096.1]) or (gmk [WP_001830096.1] or HMPREF0797_RS02535).
- ATP + dGDP <=> ADP + dGTP in the cytosol. Nucleoside-Diphosphate Kinase (ATP:dGDP) (EC 2.7.4.6), encoded by HMPREF0797_RS03785 or ndk [WP_001831235.1].
- Reduced thioredoxin + UDP => dUDP + Water + Oxidized thioredoxin in the cytosol. Ribonucleoside-Diphosphate Reductase (UDP) (EC 1.17.4.1), encoded by HMPREF0797_RS05845 and HMPREF0797_RS05840 and HMPREF0797_RS05835.
- ATP + Reduced thioredoxin => dATP + Water + Oxidized thioredoxin in the cytosol. ribonucleoside-triphosphate reductase (ATP) (EC 1.17.4.2), encoded by HMPREF0797_RS00220.
- GTP + Reduced thioredoxin => dGTP + Water + Oxidized thioredoxin in the cytosol. ribonucleoside-triphosphate reductase (GTP) (EC 1.17.4.2), encoded by HMPREF0797_RS00220.
- ATP + proton + sulfate => 5-adenylyl sulfate(2-) + Diphosphate in the cytosol. Sulfate Adenylyltransferase (EC 2.7.7.4), encoded by 596317.3.625_11.peg or 596317.3.627_4.peg.
- 5-adenylyl sulfate(2-) + ATP => ADP + proton + Phosphoadenosine phosphosulfate in the cytosol. Adenylyl-Sulfate Kinase (EC 2.7.1.25), encoded by 596317.3.2393.peg.
- ATP + Thymidine => ADP + dTMP + proton in the cytosol. Thymidine Kinase (ATP:Thymidine) (EC 2.7.1.145, 2.7.1.21), encoded by (HMPREF0797_RS01945 or WP_001829979.1) or cysC [WP_002438013.1].
- ATP + UMP <=> ADP + UDP in the cytosol. UMP Kinase (EC 2.7.4.14, 2.7.4.22, 2.7.4.4), encoded by (EQW00_RS03655 [WP_001829774.1] or HMPREF0797_RS07435) or (gmk [WP_001830096.1] or HMPREF0797_RS02535).
- ATP + Deoxyguanosine => ADP + dGMP + proton in the cytosol. ATP:Deoxyguanosine 5-Phosphotransferase (EC 2.7.1.113), encoded by ((HMPREF0797_RS09145 or WP_002456016.1 or HMPREF0797_RS09150) and (HMPREF0797_RS09145 or HMPREF0797_RS09150)) or (HMPREF0797_RS09145 or HMPREF0797_RS09150 or WP_002456016.1).
- Guanosine + Water + proton <=> Ammonium + xanthosine in the cytosol. Guanosine Aminohydrolase (EC 3.5.4.15), encoded by HMPREF0797_RS00615.
- Water + xanthosine => D-ribose + Xanthine in the cytosol. Xanthosine hydrolase (EC 3.2.2.8), encoded by HMPREF0797_RS01400.
- L-aspartate + GTP + IMP => N6-(1,2-Dicarboxyethyl)-AMP + GDP + 2 proton + hydrogenphosphate in the cytosol. Adenylosuccinate Synthase (EC 6.3.4.4), encoded by 596317.3.259.peg.
- Cytidine + ITP(3-) => CMP + proton + IDP(3-) in the cytosol. ITPcytidine 5-phosphotransferase (EC 2.7.4.14), encoded by WP_002439971.1 or HMPREF0797_RS03825.
- ATP + IDP(3-) <=> ADP + ITP(3-) in the cytosol. Nucleoside-Diphosphate Kinase (ATP:IDP) (EC 2.7.4.6), encoded by HMPREF0797_RS03785 or ndk [WP_001831235.1].
- ATP + GMP <=> ADP + GDP in the cytosol. Guanylate Kinase (GMP:ATP) (EC 2.7.4.8), encoded by (gmk [WP_001830096.1] or HMPREF0797_RS02535) or (gmk [WP_001830096.1] or HMPREF0797_RS02535).
- GMP + 2 proton + Nicotinamide adenine dinucleotide phosphate - reduced => IMP + Nicotinamide adenine dinucleotide phosphate + Ammonium in the cytosol. GMP Reductase (EC 1.7.1.7), encoded by 596317.3.1772.peg.
- Water + IMP + Nicotinamide adenine dinucleotide => proton + Nicotinamide adenine dinucleotide - reduced + Xanthosine 5-phosphate in the cytosol. IMP Dehydrogenase (EC 1.1.1.205), encoded by 596317.3.170_19.peg.
- ATP + L-glutamine + Water + Xanthosine 5-phosphate => AMP + L-glutamate + GMP + 2 proton + Diphosphate in the cytosol. GMP Synthase (EC 6.3.5.2), encoded by 596317.3.171_17.peg.

Genes: HMPREF0797_RS00585, HMPREF0797_RS06825, 596317.3.890_17.peg, HMPREF0797_RS07435, EQW00_RS03655, EQW00_RS09200, HMPREF0797_RS06695, HMPREF0797_RS04770, WP_001830774.1, HMPREF0797_RS03900, EQW00_RS06765, 596317.3.2393.peg, 596317.3.259.peg, HMPREF0797_RS01980, HMPREF0797_RS06535, EQW00_RS09350, HMPREF0797_RS04430, udk, WP_002439971.1, HMPREF0797_RS03825, HMPREF0797_RS09150, HMPREF0797_RS09145, WP_002456016.1, HMPREF0797_RS02535, gmk, tmk, HMPREF0797_RS07170, HMPREF0797_RS01945, WP_001829979.1, cysC, HMPREF0797_RS02040, WP_002440540.1, 596317.3.1772.peg, 596317.3.171_17.peg, HMPREF0797_RS01400, 596317.3.170_19.peg, HMPREF0797_RS03785, ndk, 596317.3.1641_16.peg, HMPREF0797_RS05845, HMPREF0797_RS05840, HMPREF0797_RS05835, HMPREF0797_RS00220, 596317.3.625_11.peg, 596317.3.627_4.peg, 596317.3.1675_20.peg, HMPREF0797_RS00615